One subsystem of Phenylobacterium-zucineum (paromita98/RECONSTRUCTION-OF-GENOME-SCALE-METABOLIC-MODEL), a genome-scale metabolic model of Phenylobacterium zucineum: 6 reactions and 1 gene.

reaction | equation | compartment | EC | gene rule | PMID
ATP:nicotinamide-nucleotide adenylyltransferase | ATP + Nicotinamide ribonucleotide <=> NAD + PPi | cytosol | 2.7.7.18 | - | -
glycerone phosphate:iminosuccinate alkyltransferase (cyclizing) | Iminoaspartate + Glycerone-phosphate => 2 H2O + Phosphate + Quinolinate | cytosol | 2.5.1.72 | NC_011144_1_2997305_2998201 | -
Nicotinate-nucleotide:pyrophosphate phosphoribosyltransferase (carboxylating) | H+ + PRPP + Quinolinate => CO2 + PPi + Nicotinate ribonucleotide | cytosol | 2.4.2.19 | - | -
ATP:nicotinamide-nucleotide adenylyltransferase | ATP + Nicotinate ribonucleotide <=> PPi + Deamido-NAD | cytosol | 2.7.7.18 | - | -
deamido-NAD+:ammonia ligase (AMP-forming) | NH3 + ATP + Deamido-NAD => 2 H+ + NAD + AMP + PPi | cytosol | 6.3.5.1 | - | -
Deamido-NAD+:L-glutamine amido-ligase (AMP-forming) | H2O + ATP + L-Glutamine + Deamido-NAD => 2 H+ + NAD + L-Glutamate + AMP + PPi | cytosol | 6.3.5.1 | - | -

Subsystem: NAD de novo biosynthesis III